A KEGG organism pathway
Organism: Sporosarcina sp. FA9 (Prokaryotes > Bacteria > Bacilli > Sporosarcina)
Derived from the reference map by orthology, which does not show that the pathway is active here.
Only part of this genome's gene assignments is listed here.

Reactions
D-Ribose 5-phosphate + D-Glyceraldehyde 3-phosphate + L-Glutamine => Pyridoxal phosphate. D-Ribose 5-phosphate + D-Glyceraldehyde 3-phosphate + L-Glutamine <=> Pyridoxal phosphate + L-Glutamate + 3 H2O + Orthophosphate (R10089, EC 4.3.3.6). Catalysed by pyridoxal 5'-phosphate synthase pdxS subunit: pdxS (ACP8HH_00120).

Name of this pathway: Vitamin B6 metabolism - Sporosarcina sp. FA9
KEGG pathway spoq00750
Class: Metabolism > Metabolism of cofactors and vitamins
